Purine metabolism in Pseudomonas aeruginosa
Subsystem of Pseudomonas_aeruginosa_M74707_SEED_model (liaochen1988/Source_code_for_Pseudomonas_Metabolomics_Paper), a genome-scale metabolic model of Pseudomonas aeruginosa. It holds 55 reactions and 56 genes.
The model file names no subsystems; reactions are grouped by the subsystem or pathway that their identifiers have in BiGG, VMH, KEGG or MetaCyc, so a group may be only a fragment of its pathway.

reaction | equation | compartment | EC | gene rule | PMID
rxn00242_c0: guanosine 3 5 bisdiphosphate 3 diphosphohydrolase | H2O + Guanosine 3',5'-bis(diphosphate) => PPi + GDP | cytosol_0 | 3.1.7.2 | fig|287.6625.peg.5864 | -
rxn00097_c0: ATP:AMP phosphotransferase | ATP + AMP + H+ <=> 2 ADP | cytosol_0 | 2.7.4.3 | fig|287.6625.peg.1406 | -
rxn00131_c0: AMP phosphoribohydrolase | H2O + AMP <=> ribose-5-phosphate + Adenine | cytosol_0 | 3.2.2.4 | fig|287.6625.peg.1093 | -
rxn00927_c0: Adenosine ribohydrolase | H2O + Adenosine <=> D-Ribose + Adenine | cytosol_0 | 3.2.2.1, 3.2.2.7, 3.2.2.8 | fig|287.6625.peg.154 or fig|287.6625.peg.451 | -
rxn01545_c0: Xanthosine ribohydrolase | H2O + Xanthosine <=> D-Ribose + XAN | cytosol_0 | 3.2.2.1, 3.2.2.8 | fig|287.6625.peg.154 | -
rxn01299_c0: Inosine ribohydrolase | H2O + Inosine <=> D-Ribose + HYXN | cytosol_0 | 3.2.2.1, 3.2.2.2, 3.2.2.8 | fig|287.6625.peg.154 | -
rxn01226_c0: Guanosine ribohydrolase | H2O + Guanosine <=> D-Ribose + Guanine | cytosol_0 | 3.2.2.1, 3.2.2.8 | fig|287.6625.peg.154 | -
rxn00915_c0: GMP diphosphate 5 phospho alpha D ribosyltransferase | PRPP + Guanine => PPi + H+ + GMP | cytosol_0 | 2.4.2.22, 2.4.2.7, 2.4.2.8 | fig|287.6625.peg.5113 | -
rxn00920_c0: Guanosine 3',5'-cyclic phosphate 5'-nucleotidohydrolase | H2O + cGMP <=> H+ + GMP | cytosol_0 | 3.1.4.17, 3.1.4.35 | fig|287.6625.peg.5476 | -
rxn00239_c0: ATP GMP phosphotransferase | ATP + H+ + GMP <=> ADP + GDP | cytosol_0 | 2.7.4.8 | fig|287.6625.peg.5862 or fig|287.6625.peg.5862 | -
rxn01225_c0: Guanine aminohydrolase | H2O + H+ + Guanine => NH3 + XAN | cytosol_0 | 3.5.4.3 | (fig|287.6625.peg.145 or fig|287.6625.peg.3743 or fig|287.6625.peg.153) or fig|287.6625.peg.159 | -
rxn01297_c0: hypoxanthine NAD oxidoreductase | H2O + NAD + HYXN <=> NADH + H+ + XAN | cytosol_0 | 1.17.1.4 | fig|287.6625.peg.3208 or fig|287.6625.peg.3741 or fig|287.6625.peg.3740 or fig|287.6625.peg.3740 | -
rxn01522_c0: xanthine:NAD+ oxidoreductase | H2O + NAD + XAN => NADH + H+ + Urate | cytosol_0 | 1.1.1.204, 1.17.1.4 | fig|287.6625.peg.3208 or (fig|287.6625.peg.3741 and fig|287.6625.peg.3740 and fig|287.6625.peg.3740) | -
rxn01544_c0: XMP:pyrophosphate phosphoribosyltransferase | PRPP + XAN => PPi + H+ + XMP | cytosol_0 | 2.4.2.22, 2.4.2.8 | fig|287.6625.peg.5113 or fig|287.6625.peg.5822 | -
rxn00834_c0: IMP:NAD+ oxidoreductase | H2O + NAD + IMP <=> NADH + H+ + XMP | cytosol_0 | 1.1.1.205 | fig|287.6625.peg.1303 | -
rxn00836_c0: IMP diphosphate phospho D ribosyltransferase | PRPP + HYXN => PPi + H+ + IMP | cytosol_0 | 2.4.2.8 | fig|287.6625.peg.5113 | -
rxn00838_c0: IMP:L-aspartate ligase (GDP-forming) | GTP + L-Aspartate + IMP => Phosphate + GDP + 2 H+ + Adenylosuccinate | cytosol_0 | 6.3.4.4 | fig|287.6625.peg.5445 | -
rxn00800_c0: N6 1 2 dicarboxyethylAMP AMP lyase fumarate forming | Adenylosuccinate <=> AMP + Fumarate | cytosol_0 | 4.3.2.2 | fig|287.6625.peg.2630 or fig|287.6625.peg.2630 | -
rxn03136_c0: 1 5 Phosphoribosyl 5 amino 4 N succinocarboxamide imidazole AMP lyase | SAICAR <=> H+ + Fumarate + AICAR | cytosol_0 | 4.3.2.2 | fig|287.6625.peg.2630 or fig|287.6625.peg.2630 | -
rxn03137_c0: 10 Formyltetrahydrofolate 5 phosphoribosyl 5 amino 4 imidazolecarboxamide formyltransferase | 10-Formyltetrahydrofolate + AICAR <=> Tetrahydrofolate + FAICAR | cytosol_0 | 2.1.2.3 | fig|287.6625.peg.5360 and fig|287.6625.peg.5360 | -
rxn03004_c0: 10 Formyltetrahydrofolate 5 phosphoribosylglycinamide formyltransferase | 10-Formyltetrahydrofolate + GAR <=> H+ + Tetrahydrofolate + N-Formyl-GAR | cytosol_0 | 2.1.2.2 | fig|287.6625.peg.4443 or fig|287.6625.peg.4443 | -
rxn03084_c0: 5 Phosphoribosylformylglycinamide L glutamine amido ligase ADP forming | H2O + ATP + L-Glutamine + N-Formyl-GAR => ADP + Phosphate + L-Glutamate + H+ + 5'-Phosphoribosylformylglycinamidine | cytosol_0 | 6.3.5.3 | unknown gene and fig|287.6625.peg.1325 and fig|287.6625.peg.1325 | -
rxn02937_c0: 2 Formamido N1 5 phosphoribosylacetamidine cyclo ligase ADP forming | ATP + 5'-Phosphoribosylformylglycinamidine <=> ADP + Phosphate + H+ + AIR | cytosol_0 | 6.3.3.1 | fig|287.6625.peg.4442 or fig|287.6625.peg.4442 | -
rxn00832_c0: IMP 1,2-hydrolase (decyclizing) | H2O + IMP <=> FAICAR | cytosol_0 | 2.1.2.3, 3.5.4.10 | fig|287.6625.peg.5360 and fig|287.6625.peg.5360 | -
rxn00139_c0: AMP diphosphate phospho D ribosyltransferase | PRPP + Adenine => PPi + AMP + H+ | cytosol_0 | 2.4.2.7, 2.4.2.8 | fig|287.6625.peg.3721 | -
rxn05234_c0: 2 Deoxyguanosine 5 triphosphate oxydized thioredoxin 2 oxidoreductase | GTP + trdrd => H2O + dGTP + trdox | cytosol_0 | 1.17.4.2 | fig|287.6625.peg.3221 | -
rxn01353_c0: ATP dGDP phosphotransferase | ATP + dGDP <=> ADP + dGTP | cytosol_0 | 2.7.4.6 | fig|287.6625.peg.1264 | -
rxn01746_c0: Allantoate amidinohydrolase | H2O + Allantoate <=> Urea + Ureidoglycolate | cytosol_0 | 3.5.3.4 | fig|287.6625.peg.3750 | -
rxn00101_c0: Urea amidohydrolase | H2O + 2 H+ + Urea => CO2 + 2 NH3 | cytosol_0 | 3.5.1.5 | (fig|287.6625.peg.5374 and fig|287.6625.peg.5375 and fig|287.6625.peg.5372) or (fig|287.6625.peg.5399 and fig|287.6625.peg.5398 and fig|287.6625.peg.5371 and fig|287.6625.peg.5400) or fig|287.6625.peg.305 | -
rxn03842_c0: Ureidoglycine aminohydrolase | H2O + Ureidoglycine <=> NH3 + Ureidoglycolate | cytosol_0 | 3.5.3.-, 3.5.3.26 | fig|287.6625.peg.304 | -
rxn00790_c0: 5 phosphoribosylamine diphosphate phospho alpha D ribosyltransferase glutamate amidating | H2O + L-Glutamine + PRPP => PPi + L-Glutamate + H+ + 5-Phosphoribosylamine | cytosol_0 | 2.4.2.14 | fig|287.6625.peg.1991 or fig|287.6625.peg.754 | -
rxn02895_c0: 5-Phospho-D-ribosylamine:glycine ligase (ADP-forming) | ATP + Glycine + 5-Phosphoribosylamine => ADP + Phosphate + H+ + GAR | cytosol_0 | 6.3.4.13 | fig|287.6625.peg.5361 | -
rxn00237_c0: ATP GDP phosphotransferase | ATP + GDP <=> ADP + GTP | cytosol_0 | 2.7.4.6 | fig|287.6625.peg.1264 | -
rxn00095_c0: P1 P4 bis5 adenosyl tetraphosphate nucleotidebisphosphohydrolase | H2O + AppppA => 2 ADP | cytosol_0 | 3.6.1.41 | fig|287.6625.peg.619 | -
rxn01509_c0: ATP:(d)GMP phosphotransferase | ATP + H+ + dGMP <=> ADP + dGDP | cytosol_0 | 2.7.4.12, 2.7.4.8 | fig|287.6625.peg.5862 or fig|287.6625.peg.5862 | -
rxn03147_c0: 1 5 Phosphoribosyl 5 amino 4 carboxyimidazole L aspartate ligase ADP forming | ATP + L-Aspartate + 5'-Phosphoribosyl-4-carboxy-5-aminoimidazole => ADP + Phosphate + H+ + SAICAR | cytosol_0 | 6.3.2.6 | fig|287.6625.peg.4279 or fig|287.6625.peg.4442 | -
rxn00515_c0: ATP IDP phosphotransferase | ATP + IDP <=> ADP + ITP | cytosol_0 | 2.7.4.6 | fig|287.6625.peg.1264 | -
rxn00775_c0: ADPribose ribophosphohydrolase | H2O + ADPribose => AMP + 2 H+ + ribose-5-phosphate | cytosol_0 | 3.6.1.-, 3.6.1.13, 3.6.1.21 | fig|287.6625.peg.2455 or fig|287.6625.peg.5478 | -
rxn05231_c0: 2 Deoxyadenosine 5 diphosphate oxidized thioredoxin 2 oxidoreductase | ADP + trdrd => H2O + dADP + trdox | cytosol_0 | 1.17.4.1 | fig|287.6625.peg.4129 or fig|287.6625.peg.4128 | -
rxn01127_c0: ATP dAMP phosphotransferase | ATP + H+ + dAMP <=> ADP + dADP | cytosol_0 | 2.7.4.11, 2.7.4.3 | fig|287.6625.peg.1406 | -
rxn00839_c0: ATP dADP phosphotransferase | ATP + dADP <=> ADP + dATP | cytosol_0 | 2.7.4.6 | fig|287.6625.peg.1264 | -
rxn00379_c0: ATP:sulfate adenylyltransferase | ATP + Sulfate <=> PPi + APS | cytosol_0 | 2.7.7.4 | fig|287.6625.peg.4896 or fig|287.6625.peg.4895 | -
rxn00361_c0: ATP:adenylylsulfate 3'-phosphotransferase | ATP + APS <=> ADP + 3-phosphoadenylylsulfate + H+ | cytosol_0 | 2.7.1.25 | fig|287.6625.peg.3879 or fig|287.6625.peg.4895 | -
rxn00303_c0: ATP GTP 3 diphosphotransferase | ATP + GTP <=> AMP + 2 H+ + Guanosine 5'-triphosphate,3'-diphosphate | cytosol_0 | 2.7.6.5 | fig|287.6625.peg.4454 or fig|287.6625.peg.5864 | -
rxn00065_c0: ATP diphosphate lyase cyclizing 3 5 cyclic AMP forming | ATP => PPi + H+ + cAMP | cytosol_0 | 4.6.1.1 | (fig|287.6625.peg.1356 or fig|287.6625.peg.5796) or (fig|287.6625.peg.1356 or fig|287.6625.peg.5796) | -
rxn00140_c0: Adenosine 3',5'-phosphate 5'-nucleotidohydrolase | H2O + cAMP <=> AMP + H+ | cytosol_0 | 3.1.4.17, 3.1.4.53 | fig|287.6625.peg.5476 | -
rxn00134_c0: ATP:adenosine 5'-phosphotransferase | ATP + Adenosine <=> ADP + AMP + H+ | cytosol_0 | 2.7.1.20, 2.7.1.74 | fig|287.6625.peg.4986 | -
rxn05233_c0: 2 Deoxyguanosine 5 diphosphate oxidized thioredoxin 2 oxidoreductase | GDP + trdrd => H2O + dGDP + trdox | cytosol_0 | 1.17.4.1 | fig|287.6625.peg.4129 or fig|287.6625.peg.4128 | -
rxn00114_c0: ATP:carbamate phosphotransferase | ATP + CO2 + NH3 <=> ADP + 2 H+ + Carbamoylphosphate | cytosol_0 | 2.7.2.2 | fig|287.6625.peg.5693 | -
rxn04453_c0: 5-Hydroxyisourate amidohydrolase | H2O + 5-Hydroxyisourate => H+ + 5-Hydroxy-2-oxo-4-ureido-2,5-dihydro-1H-imidazole-5-carboxylate | cytosol_0 | 3.5.2.17 | fig|287.6625.peg.6074 or fig|287.6625.peg.419 or fig|287.6625.peg.1571 | -
rxn04457_c0: rxn04457 | 5-Hydroxy-2-oxo-4-ureido-2,5-dihydro-1H-imidazole-5-carboxylate => CO2 + (R)-Allantoin | cytosol_0 | - | unknown gene | -
rxn01858_c0: Deoxyadenosine aminohydrolase | H2O + H+ + Deoxyadenosine => NH3 + Deoxyinosine | cytosol_0 | 3.5.4.4 | fig|287.6625.peg.159 | -
rxn01137_c0: Adenosine aminohydrolase | H2O + H+ + Adenosine => NH3 + Inosine | cytosol_0 | 3.5.4.4 | fig|287.6625.peg.159 | -
rxn05232_c0: 2 Deoxyadenosine 5 triphosphate oxydized thioredoxin 2 oxidoreductase | ATP + trdrd => H2O + dATP + trdox | cytosol_0 | 1.17.4.2 | fig|287.6625.peg.3221 | -
rxn03323_c0: rxn03323 | H2O + 2 H+ + 5-Ureido-4-imidazole carboxylate <=> CO2 + NH3 + 5-Amino-4-imidazole carboxylate | cytosol_0 | 3.5.3.- | fig|287.6625.peg.304 | -

Genes: fig|287.6625.peg.5113, fig|287.6625.peg.2630, fig|287.6625.peg.3208, fig|287.6625.peg.3741, fig|287.6625.peg.3740, fig|287.6625.peg.5476, fig|287.6625.peg.3879, fig|287.6625.peg.4895, fig|287.6625.peg.5864, fig|287.6625.peg.1406, fig|287.6625.peg.1093, fig|287.6625.peg.3221, fig|287.6625.peg.3750, fig|287.6625.peg.154, fig|287.6625.peg.451, fig|287.6625.peg.3721, fig|287.6625.peg.1991, fig|287.6625.peg.754, fig|287.6625.peg.1264, fig|287.6625.peg.5445, fig|287.6625.peg.619, fig|287.6625.peg.5862, fig|287.6625.peg.4279, fig|287.6625.peg.4442, fig|287.6625.peg.5822, fig|287.6625.peg.5360, fig|287.6625.peg.2455, fig|287.6625.peg.5478, fig|287.6625.peg.304, fig|287.6625.peg.5361, fig|287.6625.peg.4129, fig|287.6625.peg.4128, fig|287.6625.peg.4896, fig|287.6625.peg.4454, fig|287.6625.peg.1356, fig|287.6625.peg.5796, fig|287.6625.peg.5374, fig|287.6625.peg.5375, fig|287.6625.peg.5372, fig|287.6625.peg.5399, fig|287.6625.peg.5398, fig|287.6625.peg.5371, fig|287.6625.peg.5400, fig|287.6625.peg.305, fig|287.6625.peg.1303, fig|287.6625.peg.1325, fig|287.6625.peg.4986, fig|287.6625.peg.5693, fig|287.6625.peg.6074, fig|287.6625.peg.419, fig|287.6625.peg.1571, fig|287.6625.peg.145, fig|287.6625.peg.3743, fig|287.6625.peg.153, fig|287.6625.peg.159, fig|287.6625.peg.4443